Calvin cycle/Pentose phosphate pathway in an organism or community that the file does not name
Subsystem of universe_archaea (cdanielmachado/carveme), a genome-scale metabolic model of an organism or community that the file does not name. It holds 3 reactions.
The model file names no subsystems; reactions are grouped by the subsystem or pathway that their identifiers have in BiGG, VMH, KEGG or MetaCyc, so a group may be only a fragment of its pathway.

1. Glyoxalase I; Ni-dependent (GLYOX_1), EC 4.4.1.5
   (R)-S-Lactoylglutathione <=> Reduced glutathione + Methylglyoxal  (cytosol)

2. Phosphoketolase (fructose-6-phosphate utilizing) (PKETF)
   D-Fructose 6-phosphate + Phosphate => Acetyl phosphate + D-Erythrose 4-phosphate + H2O  (cytosol)

3. Phosphoribulokinase (PRUK), EC 2.7.1.19
   ATP + D-Ribulose 5-phosphate => ADP + H+ + D-Ribulose 1,5-bisphosphate  (cytosol)